Degradation of aromatic compounds - Cupriavidus gilardii
KEGG pathway cgd01220
Organism: Cupriavidus gilardii (Prokaryotes > Bacteria > Betaproteobacteria > Cupriavidus)
Projected from a reference pathway through KEGG orthologs, so not all of it need apply to this organism.
Class: Pathway map

[Catechol ortho-cleavage, catechol => 3-oxoadipate (module M00568, partly present)]
Step 1: Catechol => cis,cis-Muconate. Reaction R00817. No gene is listed for this step.
Step 2: cis,cis-Muconate <=> (S)-5-Oxo-2,5-dihydrofuran-2-acetate (R06989, EC 5.5.1.1). Catalysed by muconate cycloisomerase: catB (CR3_3275).
Step 3: (S)-5-Oxo-2,5-dihydrofuran-2-acetate <=> 2-Oxo-2,3-dihydrofuran-5-acetate (R06990, EC 5.3.3.4). Catalysed by muconolactone D-isomerase: catC (CR3_3617).
Step 4: 2-Oxo-2,3-dihydrofuran-5-acetate => 3-Oxoadipate. 2-Oxo-2,3-dihydrofuran-5-acetate + H2O <=> 3-Oxoadipate (R02991, EC 3.1.1.24). Catalysed by 3-oxoadipate enol-lactonase: pcaD (CR3_0056), pcaD (CR3_3028), pcaD (CR3_3618).

[Further reactions]
2-Hydroxymuconate <=> gamma-Oxalocrotonate (R03966, EC 5.3.2.6). Catalysed by 4-oxalocrotonate tautomerase: xylH (CR3_1983), xylH (CR3_3493).
2-Hydroxy-5-methyl-cis,cis-muconate <=> 2-Oxo-5-methyl-cis-muconate (R05389, EC 5.3.2.6). Catalysed by 4-oxalocrotonate tautomerase: xylH.
trans-3-Hydroxycinnamate => trans-2,3-Dihydroxycinnamate. trans-3-Hydroxycinnamate + Oxygen + NADH + H+ <=> trans-2,3-Dihydroxycinnamate + H2O + NAD+ (R06787, EC 1.14.13.127). Catalysed by 3-(3-hydroxy-phenyl)propionate hydroxylase: mhpA (CR3_3181), mhpA (CR3_4109).
5-Carboxymethyl-2-hydroxymuconate <=> 5-Carboxy-2-oxohept-3-enedioate (R04379, EC 5.3.3.10). Catalysed by 5-carboxymethyl-2-hydroxymuconate isomerase: hpcD (CR3_3548).
3-Methyl-cis,cis-hexadienedioate <=> 3-Methylmuconolactone (R09229, EC 5.5.1.1). Catalysed by muconate cycloisomerase: catB.
3-Carboxy-cis,cis-muconate => 2-Carboxy-2,5-dihydro-5-oxofuran-2-acetate. 2-Carboxy-2,5-dihydro-5-oxofuran-2-acetate <=> 3-Carboxy-cis,cis-muconate (R03307, EC 5.5.1.2). Catalysed by 3-carboxy-cis,cis-muconate cycloisomerase: pcaB (CR3_4399).
2-Carboxy-2,5-dihydro-5-oxofuran-2-acetate => 2-Oxo-2,3-dihydrofuran-5-acetate. 2-Carboxy-2,5-dihydro-5-oxofuran-2-acetate <=> 2-Oxo-2,3-dihydrofuran-5-acetate + CO2 (R03470, EC 4.1.1.44). Catalysed by 4-carboxymuconolactone decarboxylase: pcaC (CR3_3775).
Phenol => 4-Hydroxybenzoate. 4-Hydroxybenzoate <=> Phenol + CO2 (R01238, EC 4.1.1.61). Catalysed by flavin prenyltransferase: ubiX (CR3_2484).
epsilon-Caprolactone => 6-Hydroxyhexanoic acid. epsilon-Caprolactone + H2O <=> 6-Hydroxyhexanoic acid (R03751, EC 3.1.1.17). Catalysed by gluconolactonase: CR3_4201.
2-Chloromaleylacetate => 2-Maleylacetate. 2-Chloromaleylacetate + NADH <=> 2-Maleylacetate + NAD+ + Cl- (R05355, EC 1.3.1.32). Catalysed by maleylacetate reductase: CR3_2774.
3-(3-Hydroxyphenyl)propanoic acid => 3-(2,3-Dihydroxyphenyl)propanoate. 3-(3-Hydroxyphenyl)propanoic acid + Oxygen + NADH + H+ <=> 3-(2,3-Dihydroxyphenyl)propanoate + H2O + NAD+ (R06786, EC 1.14.13.127). Catalysed by 3-(3-hydroxy-phenyl)propionate hydroxylase: mhpA.
1-Hydroxymethylnaphthalene => 1-Naphthaldehyde. 1-Hydroxymethylnaphthalene + NAD+ <=> 1-Naphthaldehyde + NADH + H+ (R06917, EC 1.1.1.1). Catalysed by S-(hydroxymethyl)glutathione dehydrogenase / alcohol dehydrogenase: adhC (CR3_3508), adhC (CR3_4536).
(2-Naphthyl)methanol => 2-Naphthaldehyde. (2-Naphthyl)methanol + NAD+ <=> 2-Naphthaldehyde + NADH + H+ (R06927, EC 1.1.1.1). Catalysed by S-(hydroxymethyl)glutathione dehydrogenase / alcohol dehydrogenase: adhC.
2-Bromomaleylacetate => 2-Maleylacetate. 2-Bromomaleylacetate + NADH + H+ <=> 2-Maleylacetate + NAD+ + Bromide (R07781, EC 1.3.1.32). Catalysed by maleylacetate reductase: CR3_2774.
